Phenylobacterium-zucineum (paromita98/RECONSTRUCTION-OF-GENOME-SCALE-METABOLIC-MODEL): L-phenylalanine biosynthesis III (cytosolic, plants)
Organism: Phenylobacterium zucineum
6 reactions and 3 genes.

1. L-arogenate hydro-lyase (decarboxylating; L-phenylalanine-forming), EC 4.2.1.51
   H+ + Pretyrosine → CO2 + H2O + L-Phenylalanine  (cytosol)
   Genes: NC_011144_1_366758_367576

2. L-Phenylalanine:2-oxoglutarate aminotransferase, EC 2.6.1.1, 2.6.1.57, 2.6.1.27
   2-Oxoglutarate + L-Phenylalanine ⇌ L-Glutamate + Phenylpyruvate  (cytosol)
   Genes: NC_011144_1_1853966_1852809 or NC_011144_1_2597668_2598834

3. L-Tyrosine:2-oxoglutarate aminotransferase, EC 2.6.1.1
   2-Oxoglutarate + L-Tyrosine ⇌ L-Glutamate + p-hydroxyphenylpyruvate  (cytosol)
   Genes: NC_011144_1_1853966_1852809 or NC_011144_1_2597668_2598834

4. 2-keto-4-methylthiobutyrate transamination, EC 2.6.1.57
   L-Glutamate + 4-methylthio 2-oxobutyrate ⇌ 2-Oxoglutarate + L-Methionine  (cytosol)
   Genes: NC_011144_1_1853966_1852809

5. L-arogenate:2-oxoglutarate aminotransferase, EC 2.6.1.78
   Oxaloacetate + Pretyrosine ⇌ L-Aspartate + Prephenate  (cytosol)
   Genes: NC_011144_1_1853966_1852809 or NC_011144_1_2597668_2598834

6. prephenate hydro-lyase (decarboxylating; phenylpyruvate-forming), EC 4.2.1.51
   H+ + Prephenate → CO2 + H2O + Phenylpyruvate  (cytosol)
   Genes: NC_011144_1_366758_367576